Pentose and glucuronate interconversions in Listeria monocytogenes serotype 1/2a str. 08-6997
Subsystem of 1196184.3 (emmamglass/PATHGENN), a genome-scale metabolic model of Listeria monocytogenes serotype 1/2a str. 08-6997. It holds 8 reactions and 10 genes.
The model file names no subsystems; reactions are grouped by the subsystem or pathway that their identifiers have in BiGG, VMH, KEGG or MetaCyc, so a group may be only a fragment of its pathway.
Gene identifiers with a prefix, such as lmo:lmo1078, appear to be sequence matches in KEGG and can belong to other species.

1. GALU, EC 2.7.7.9
   UTP + Glucose-1-phosphate <-> UDP-glucose + PPi  (cytosol)
   Genes: lmo:lmo1078

2. 2,3-cis-polyol(DPN) dehydrogenase (C3-5), EC 1.1.1.9
   Xylitol + NAD <-> D-Lyxulose + NADH + H+  (cytosol)
   Genes: lmn:LM5578_0529 or lmo:lmo2663 or lmn:LM5578_0196

3. CTP:D-ribitol-5-phosphate cytidylyltransferase, EC 2.7.7.40
   Ribitol 5-phosphate + CTP <-> CDP-ribitol + PPi  (cytosol)
   Genes: lmo:lmo1086

4. D-xylose:NADP+ 1-oxidoreductase, EC 1.1.1.179
   beta-D-Xylose + NADP <-> D-Xylonolactone + NADPH + H+  (cytosol)
   Genes: ppeo:ABE82_04575

5. Ribulose Phosphate 3 Epimerase, EC 5.-.-.-, 5.1.3.1, 5.1.3.22
   L-ribulose-5-phosphate <-> L-Xylulose 5-phosphate  (cytosol)
   Genes: src:M271_39285

6. D-Ribitol-5-phosphate:NADP+ 2-oxidoreductase, EC 1.1.1.137, 1.1.1.405
   NADP + Ribitol 5-phosphate <-> NADPH + H+ + D-Ribulose5-phosphate  (cytosol)
   Genes: lmo:lmo1087

7. Atp:L-Xylulose 1-Phosphotransferase, EC 2.7.1.5
   L-Lyxulose + ATP <-> ADP + H+ + L-Xylulose 1-phosphate  (cytosol)
   Genes: lmn:LM5578_0009

8. L-Xylulose 1-Phosphate Glycolaldehyde-Lyase (Glycerone-Phosphate-Forming), EC 4.1.2.19
   L-Xylulose 1-phosphate <-> Glycerone-phosphate + Glycolaldehyde  (cytosol)
   Genes: lmn:LM5578_0011

Genes: lmo:lmo1078, lmn:LM5578_0529, lmo:lmo2663, lmn:LM5578_0196, lmn:LM5578_0011, lmo:lmo1086, ppeo:ABE82_04575, src:M271_39285, lmo:lmo1087, lmn:LM5578_0009